A KEGG organism pathway
Organism: Alexandromys fortis (reed vole) (Eukaryotes > Animals > Mammals > Rodents) (part 13 of 15)
Genes are placed on KEGG's reference pathway by orthology. The organism may not use every step.

Further reactions:
  Acyl-[acyl-carrier protein] <=> trans-2,3-Dehydroacyl-[acyl-carrier protein]. Acyl-[acyl-carrier protein] + NADP+ <=> trans-2,3-Dehydroacyl-[acyl-carrier protein] + NADPH + H+ (R01404, EC 1.3.1.-). Catalysed by fatty acid synthase, animal type: Fasn; mitochondrial enoyl-[acyl-carrier protein] reductase / trans-2-enoyl-CoA reductase: Mecr.
  D-Xylose <=> D-Xylonolactone. D-Xylose + NADP+ <=> D-Xylonolactone + NADPH + H+ (R01430, EC 1.1.1.179). Catalysed by dihydrodiol dehydrogenase / D-xylose 1-dehydrogenase (NADP): Dhdh (126488047).
  D-Xylose <=> Xylitol. Xylitol + NADP+ <=> D-Xylose + NADPH + H+ (R01431, EC 1.1.1.21). Catalysed by aldehyde reductase: 126501591, 126505199, 126505200, 126505201, 126505202, 126505294.
  Cob(I)alamin <=> Cobamide coenzyme. ATP + Cob(I)alamin <=> Triphosphate + Cobamide coenzyme (R01492, EC 2.5.1.17). Catalysed by cob(I)alamin adenosyltransferase: Mmab.
  Deoxycytidine <=> dCMP. dCMP + H2O <=> Deoxycytidine + Orthophosphate (R01664, EC 3.1.3.5, 3.1.3.89). Catalysed by 5'-nucleotidase: Nt5dc4, Nt5c, Nt5c1b, Nt5c2, Nt5c1a, Nt5m; 5'-deoxynucleotidase: Hddc2; 5'-nucleotidase: Nt5e.
  Deoxycytidine <=> dCMP. ATP + Deoxycytidine <=> ADP + dCMP (R01666, EC 2.7.1.74). Catalysed by deoxycitidine/deoxyadenosine/deoxyguanosine kinase: Dck.
  Butanoic acid <=> Butanoyl-CoA. ATP + Butanoic acid + CoA <=> AMP + Diphosphate + Butanoyl-CoA (R01176, EC 6.2.1.2). Catalysed by medium-chain acyl-CoA synthetase: 126502310, 126502319, Acsm5 (126502320), Acsm3 (126502364); medium-chain acyl-CoA ligase / lipoate-activating enzyme: Acsm1 (126502317).
  Pyridoxal <=> 4-Pyridoxate. Pyridoxal + Oxygen + H2O <=> 4-Pyridoxate + Hydrogen peroxide (R01709, EC 1.2.3.1). Catalysed by aldehyde oxidase: 126511776, 126511844, 126511892.
  Pyridoxal <=> Pyridoxamine. Pyridoxamine + H2O + Oxygen <=> Pyridoxal + Ammonia + Hydrogen peroxide (R01710, EC 1.4.3.5). Catalysed by pyridoxamine 5'-phosphate oxidase: Pnpo.
  Pyridoxal <=> Pyridoxine. Pyridoxine + Oxygen <=> Pyridoxal + Hydrogen peroxide (R01711, EC 1.4.3.5). Catalysed by pyridoxamine 5'-phosphate oxidase: Pnpo.
  (R)-S-Lactoylglutathione <=> (R)-Lactate. (R)-S-Lactoylglutathione + H2O <=> Glutathione + (R)-Lactate (R01736, EC 3.1.2.6). Catalysed by hydroxyacylglutathione hydrolase: Hagh (126489256).
  D-Sorbitol <=> alpha-D-Glucose. D-Sorbitol + NADP+ <=> alpha-D-Glucose + NADPH + H+ (R01787, EC 1.1.1.21). Catalysed by aldehyde reductase: 126501591, 126505199, 126505200, 126505201, 126505202, 126505294.
  Sedoheptulose <=> Sedoheptulose 7-phosphate. ATP + Sedoheptulose <=> ADP + Sedoheptulose 7-phosphate (R01844, EC 2.7.1.14). Catalysed by sedoheptulokinase: Shpk (126514107).
  D-Glucosamine <=> D-Glucosamine 6-phosphate. ATP + D-Glucosamine <=> ADP + D-Glucosamine 6-phosphate (R01961, EC 2.7.1.1). Catalysed by hexokinase: Hk1, Hkdc1, Hk3, Hk2.
  Histamine <=> Imidazole-4-acetaldehyde. Histamine + Oxygen + H2O <=> Imidazole-4-acetaldehyde + Ammonia + Hydrogen peroxide (R02150, EC 1.4.3.22). Catalysed by diamine oxidase: 126491149, 126491168, 126491170, 126491174.
  Imidazole-4-acetaldehyde <=> Imidazole-4-acetate. Imidazole-4-acetaldehyde + NAD+ + H2O <=> Imidazole-4-acetate + NADH + H+ (R04065, EC 1.2.1.3). Catalysed by aldehyde dehydrogenase (NAD+): Aldh1b1, Aldh2, Aldh3a2; aldehyde dehydrogenase family 9 member A1: Aldh9a1; aldehyde dehydrogenase family 7 member A1: Aldh7a1.
  Histamine <=> N-Methylhistamine. S-Adenosyl-L-methionine + Histamine <=> S-Adenosyl-L-homocysteine + N-Methylhistamine (R02155, EC 2.1.1.8). Catalysed by histamine N-methyltransferase: Hnmt (126500206).
  N-Methylhistamine <=> Methylimidazole acetaldehyde. N-Methylhistamine + H2O + Oxygen <=> Methylimidazole acetaldehyde + Ammonia + Hydrogen peroxide (R04674, EC 1.4.3.22, 1.4.3.4). Catalysed by monoamine oxidase: Maoa, Maob; diamine oxidase: 126491149, 126491168, 126491170, 126491174.
  Methylimidazole acetaldehyde <=> Methylimidazoleacetic acid. Methylimidazole acetaldehyde + NAD+ + H2O <=> Methylimidazoleacetic acid + NADH + H+ (R04996, EC 1.2.1.5). Catalysed by aldehyde dehydrogenase (NAD(P)+): 126498443, 126498444, Aldh3b1, Aldh3a1.
  5alpha-Pregnane-3,20-dione <=> Progesterone. 5alpha-Pregnane-3,20-dione + NADP+ <=> Progesterone + NADPH + H+ (R02208, EC 1.3.1.22). Catalysed by 3-oxo-5-alpha-steroid 4-dehydrogenase 1: Srd5a1; 3-oxo-5-alpha-steroid 4-dehydrogenase 2: Srd5a2; 3-oxo-5-alpha-steroid 4-dehydrogenase 3 / polyprenol reductase: Srd5a3.
  Prostaglandin H2 <=> Prostaglandin G2. Prostaglandin H2 + Acceptor + H2O <=> Prostaglandin G2 + Reduced acceptor (R00073, EC 1.14.99.1). Catalysed by prostaglandin-endoperoxide synthase 1: Ptgs1 (126491258); prostaglandin-endoperoxide synthase 2: Ptgs2 (126514187).
  Prostaglandin G2 <=> Arachidonate. Arachidonate + 2 Oxygen <=> Prostaglandin G2 (R01590, EC 1.14.99.1). Catalysed by prostaglandin-endoperoxide synthase 1: Ptgs1; prostaglandin-endoperoxide synthase 2: Ptgs2.
  Arachidonate <=> Phosphatidylcholine. Phosphatidylcholine + H2O <=> 1-Acyl-sn-glycero-3-phosphocholine + Arachidonate (R01317, EC 3.1.1.4). Catalysed by secretory phospholipase A2: 126490690, Pla2g1b, Pla2g3, Pla2g12b, Pla2g2f, Pla2g2c, Pla2g2d, Pla2g12a, Pla2g5, 126509293, Pla2g2e, 126509333; phospholipase B1, membrane-associated: Plb1; cytosolic phospholipase A2: Pla2g4c, Pla2g4d, Pla2g4b, Pla2g4e, Pla2g4f, Pla2g4a; calcium-independent phospholipase A2: Pla2g6; HRAS-like suppressor 3: 126498664.
  Arachidonate <=> 12(S)-HPETE. Arachidonate + Oxygen <=> 12(S)-HPETE (R01596, EC 1.13.11.31). Catalysed by arachidonate 12-lipoxygenase: Alox12 (126513995), 126514127.
  12(S)-HPETE <=> Hepoxilin A3 (R07039, EC 5.4.4.7). Catalysed by hydroperoxy icosatetraenoate dehydratase/isomerase: Aloxe3 (126514115).
  12(S)-HPETE <=> Hepoxilin B3 (R07040, EC 5.4.4.7). Catalysed by hydroperoxy icosatetraenoate dehydratase/isomerase: Aloxe3.
  Arachidonate <=> 12(R)-HPETE. Arachidonate + Oxygen <=> 12(R)-HPETE (R07038, EC 1.13.11.-). Catalysed by arachidonate 12-lipoxygenase (R-type): Alox12b (126514035).
  Arachidonate <=> 14,15-EET. Arachidonate + Oxygen + NADPH + H+ <=> 14,15-EET + NADP+ + H2O (R07048, EC 1.14.14.1). Catalysed by cytochrome P450 family 2 subfamily B: 126491014, 126491015, 126491016, 126491474, 126492551, 126492557, 126492560, 126494574, 126494580; cytochrome P450 family 2 subfamily C: 126503086, 126511071, 126511077, 126511085; cytochrome P450 family 2 subfamily J: 126498042, 126498043, 126498046, 126498047, 126498076, 126498100, 126508049.
  14,15-EET <=> 14,15-DHET. 14,15-EET + H2O <=> 14,15-DHET (R07108, EC 3.3.2.10). Catalysed by soluble epoxide hydrolase / lipid-phosphate phosphatase: Ephx2.
  Arachidonate <=> 11,12-EET. Arachidonate + Oxygen + NADPH + H+ <=> 11,12-EET + NADP+ + H2O (R07050, EC 1.14.14.1). Catalysed by cytochrome P450 family 2 subfamily B: 126491014, 126491015, 126491016, 126491474, 126492551, 126492557, 126492560, 126494574, 126494580; cytochrome P450 family 2 subfamily C: 126503086, 126511071, 126511077, 126511085; cytochrome P450 family 2 subfamily J: 126498042, 126498043, 126498046, 126498047, 126498076, 126498100, 126508049; long-chain fatty acid omega-monooxygenase: 126495749, 126495750, 126515836, 126515837.
  11,12-EET <=> 11,12-DHET. 11,12-EET + H2O <=> 11,12-DHET (R07109, EC 3.3.2.10). Catalysed by soluble epoxide hydrolase / lipid-phosphate phosphatase: Ephx2.
  Arachidonate <=> 8,9-EET. Arachidonate + Oxygen + NADPH + H+ <=> 8,9-EET + NADP+ + H2O (R07051, EC 1.14.14.1). Catalysed by cytochrome P450 family 2 subfamily B: 126491014, 126491015, 126491016, 126491474, 126492551, 126492557, 126492560, 126494574, 126494580; cytochrome P450 family 2 subfamily C: 126503086, 126511071, 126511077, 126511085; cytochrome P450 family 2 subfamily J: 126498042, 126498043, 126498046, 126498047, 126498076, 126498100, 126508049.
  8,9-EET <=> 8,9-DHET. 8,9-EET + H2O <=> 8,9-DHET (R07110, EC 3.3.2.10). Catalysed by soluble epoxide hydrolase / lipid-phosphate phosphatase: Ephx2.
  Arachidonate <=> 5,6-EET. Arachidonate + Oxygen + NADPH + H+ <=> 5,6-EET + NADP+ + H2O (R07052, EC 1.14.14.1). Catalysed by cytochrome P450 family 2 subfamily B: 126491014, 126491015, 126491016, 126491474, 126492551, 126492557, 126492560, 126494574, 126494580; cytochrome P450 family 2 subfamily C: 126503086, 126511071, 126511077, 126511085; cytochrome P450 family 2 subfamily J: 126498042, 126498043, 126498046, 126498047, 126498076, 126498100, 126508049.
  5,6-EET <=> 5,6-DHET. 5,6-EET + H2O <=> 5,6-DHET (R07111, EC 3.3.2.10). Catalysed by soluble epoxide hydrolase / lipid-phosphate phosphatase: Ephx2.
  Arachidonate <=> 8(S)-HPETE. Arachidonate + Oxygen <=> 8(S)-HPETE (R07053, EC 1.13.11.-). Catalysed by arachidonate 15-lipoxygenase (second type) / 8-lipoxygenase (S-type): Alox15b (126514045).
  Prostaglandin H2 <=> Prostaglandin I2 (R02267, EC 5.3.99.4). Catalysed by prostacyclin synthase: Ptgis (126495663).
  Prostaglandin D2 <=> Prostaglandin H2. Prostaglandin H2 <=> Prostaglandin D2 (R02266, EC 5.3.99.2). Catalysed by prostaglandin-H2 D-isomerase: Ptgds (126509396); prostaglandin-H2 D-isomerase / glutathione transferase: Hpgds.
  Thromboxane A2 <=> Prostaglandin H2. Prostaglandin H2 <=> Thromboxane A2 (R02268, EC 5.3.99.5). Catalysed by thromboxane-A synthase: Tbxas1 (126505273).
  Nicotinamide-beta-riboside <=> Nicotinamide. Nicotinamide-beta-riboside + Orthophosphate <=> Nicotinamide + alpha-D-Ribose 1-phosphate (R02294, EC 2.4.2.1). Catalysed by purine-nucleoside phosphorylase: Pnp.
  Nicotinamide-beta-riboside <=> Nicotinamide D-ribonucleotide. Nicotinamide D-ribonucleotide + H2O <=> Nicotinamide-beta-riboside + Orthophosphate (R02323, EC 3.1.3.5). Catalysed by 5'-nucleotidase: Nt5dc4, Nt5c, Nt5c1b, Nt5c2, Nt5c1a, Nt5m; 5'-nucleotidase: Nt5e.
  Nicotinamide D-ribonucleotide <=> NAD+. NAD+ + H2O <=> AMP + Nicotinamide D-ribonucleotide (R00103, EC 3.6.1.22, 3.6.1.9). Catalysed by ectonucleotide pyrophosphatase/phosphodiesterase family member 1/3: Enpp1, Enpp3; NAD+ diphosphatase: Nudt13, Nudt12.
  Nicotinamide D-ribonucleotide <=> NAD+. ATP + Nicotinamide D-ribonucleotide <=> Diphosphate + NAD+ (R00137, EC 2.7.7.1, 2.7.7.18). Catalysed by nicotinamide mononucleotide adenylyltransferase: Nmnat2, Nmnat1, Nmnat3.
  Nicotinamide D-ribonucleotide <=> Nicotinamide. Nicotinamide D-ribonucleotide + Diphosphate <=> Nicotinamide + 5-Phospho-alpha-D-ribose 1-diphosphate (R01271, EC 2.4.2.12). Catalysed by nicotinamide phosphoribosyltransferase: Nampt (126488672).
  Nicotinamide-beta-riboside <=> Nicotinamide D-ribonucleotide. ATP + Nicotinamide-beta-riboside <=> ADP + Nicotinamide D-ribonucleotide (R02324, EC 2.7.1.22). Catalysed by nicotinamide/nicotinate riboside kinase: Nmrk2, Nmrk1.
  Bilirubin <=> Bilirubin beta-diglucuronide. 2 UDP-glucuronate + Bilirubin <=> 2 UDP + Bilirubin beta-diglucuronide (R02389, EC 2.4.1.17). Catalysed by glucuronosyltransferase: 126489061, 126489062, 126489063, 126489064, 126489066, 126489067, 126489487, 126506227, 126506291, 126506292, 126506293, 126506294, 126506295, 126506298, 126506606, 126514270.
  Bilirubin <=> Biliverdin. Bilirubin + NAD+ <=> Biliverdin + NADH + H+ (R02391, EC 1.3.1.24). Catalysed by biliverdin reductase: Blvra (126494384); biliverdin reductase / flavin reductase: Blvrb (126492547).
  Bilirubin <=> Biliverdin. Bilirubin + NADP+ <=> Biliverdin + NADPH + H+ (R02393, EC 1.3.1.24). Catalysed by biliverdin reductase: Blvra; biliverdin reductase / flavin reductase: Blvrb.
  Cysteamine <=> Hypotaurine. Cysteamine + Oxygen <=> Hypotaurine (R02467, EC 1.13.11.19). Catalysed by cysteamine dioxygenase: Ado (126501299).
  Deoxycytidine <=> Deoxyuridine. Deoxycytidine + H2O <=> Deoxyuridine + Ammonia (R02485, EC 3.5.4.5). Catalysed by cytidine deaminase: Cda; cytidine deaminase: Cdadc1.
  Deoxyuridine <=> dUMP. ATP + Deoxyuridine <=> ADP + dUMP (R02099, EC 2.7.1.21). Catalysed by thymidine kinase: Tk1, Tk2.
  Deoxyuridine <=> dUMP. dUMP + H2O <=> Deoxyuridine + Orthophosphate (R02102, EC 3.1.3.5, 3.1.3.89). Catalysed by 5'-nucleotidase: Nt5dc4, Nt5c, Nt5c1b, Nt5c2, Nt5c1a, Nt5m; 5'-deoxynucleotidase: Hddc2; 5'-nucleotidase: Nt5e.
  Deoxyuridine <=> Uracil. Deoxyuridine + Orthophosphate <=> Uracil + 2-Deoxy-D-ribose 1-phosphate (R02484, EC 2.4.2.3, 2.4.2.4, 2.4.2.1). Catalysed by uridine phosphorylase: Upp2, Upp1; thymidine phosphorylase: Tymp; purine-nucleoside phosphorylase: Pnp.
  (R)-Lactaldehyde <=> Methylglyoxal. (R)-Lactaldehyde + NAD+ <=> Methylglyoxal + NADH + H+ (R02527, EC 1.1.1.79). Catalysed by glyoxylate/hydroxypyruvate reductase: Grhpr.
  (R)-S-Lactoylglutathione <=> Methylglyoxal. (R)-S-Lactoylglutathione <=> Glutathione + Methylglyoxal (R02530, EC 4.4.1.5). Catalysed by lactoylglutathione lyase: Glo1 (126500360).
  Prostaglandin F2alpha <=> Prostaglandin E2. Prostaglandin F2alpha + NADP+ <=> Prostaglandin E2 + NADPH + H+ (R02581, EC 1.1.1.184, 1.1.1.189). Catalysed by carbonyl reductase 1: 126513574, 126513575, 126513576; carbonyl reductase 2: 126500478, 126500508; carbonyl reductase 3: Cbr3 (126513593).
  Prostaglandin E2 <=> Prostaglandin H2. Prostaglandin H2 <=> Prostaglandin E2 (R02265, EC 5.3.99.3). Catalysed by microsomal prostaglandin-E synthase 2: Ptges2 (126509457); microsomal prostaglandin-E synthase 1: Ptges (126509418); cytosolic prostaglandin-E synthase: Ptges3 (126492040).
  N-Trimethyl-2-aminoethylphosphonate <=> CMP-N-trimethyl-2-aminoethylphosphonate. CTP + N-Trimethyl-2-aminoethylphosphonate <=> Diphosphate + CMP-N-trimethyl-2-aminoethylphosphonate (R02590, EC 2.7.7.15). Catalysed by choline-phosphate cytidylyltransferase: Pcyt1b, Pcyt1a.
  CMP-N-trimethyl-2-aminoethylphosphonate <=> Diacylglyceryl-N-trimethyl-2-aminoethylphosphonate. CMP-N-trimethyl-2-aminoethylphosphonate + 1,2-Diacyl-sn-glycerol <=> CMP + Diacylglyceryl-N-trimethyl-2-aminoethylphosphonate (R04922, EC 2.7.8.2). Catalysed by diacylglycerol cholinephosphotransferase: Chpt1; choline/ethanolamine phosphotransferase: Cept1.
  beta-D-Fructose 2,6-bisphosphate <=> beta-D-Fructose 6-phosphate. beta-D-Fructose 2,6-bisphosphate + H2O <=> beta-D-Fructose 6-phosphate + Orthophosphate (R02731, EC 3.1.3.46). Catalysed by 6-phosphofructo-2-kinase / fructose-2,6-biphosphatase 3: Pfkfb3 (126506728); fructose-2,6-bisphosphatase: Tigar (126488493).
  beta-D-Fructose 6-phosphate <=> alpha-D-Glucose 6-phosphate. alpha-D-Glucose 6-phosphate <=> beta-D-Fructose 6-phosphate (R02740, EC 5.3.1.9). Catalysed by glucose-6-phosphate isomerase: Gpi.
  2-Deoxy-D-ribose 1-phosphate <=> 2-Deoxy-D-ribose 5-phosphate (R02749, EC 5.4.2.7). Catalysed by phosphoglucomutase / phosphopentomutase: Pgm2.
  2-Deoxy-D-ribose 5-phosphate <=> D-Glyceraldehyde 3-phosphate. 2-Deoxy-D-ribose 5-phosphate <=> D-Glyceraldehyde 3-phosphate + Acetaldehyde (R01066, EC 4.1.2.4). Catalysed by deoxyribose-phosphate aldolase: Dera (126497269).
  2-Deoxy-D-ribose 5-phosphate <=> Deoxyribose. 2-Deoxy-D-ribose 5-phosphate + ADP <=> Deoxyribose + ATP (R02750, EC 2.7.1.15). Catalysed by ribokinase: Rbks.
  3-Oxoacyl-[acyl-carrier protein] <=> (3R)-3-Hydroxyacyl-[acyl-carrier protein]. (3R)-3-Hydroxyacyl-[acyl-carrier protein] + NADP+ <=> 3-Oxoacyl-[acyl-carrier protein] + NADPH + H+ (R02767, EC 1.1.1.-). Catalysed by carbonyl reductase 4 / 3-oxoacyl-[acyl-carrier protein] reductase beta subunit: Cbr4.
  (3R)-3-Hydroxyacyl-[acyl-carrier protein] <=> trans-2,3-Dehydroacyl-[acyl-carrier protein]. (3R)-3-Hydroxyacyl-[acyl-carrier protein] <=> trans-2,3-Dehydroacyl-[acyl-carrier protein] + H2O (R10208, EC 4.2.1.-). Catalysed by 3-hydroxyacyl-thioester dehydratase, animal type: Htd2.
  P1,P4-Bis(5'-xanthosyl) tetraphosphate <=> XTP. P1,P4-Bis(5'-xanthosyl) tetraphosphate + H2O <=> XTP + Xanthosine 5'-phosphate (R02805, EC 3.6.1.17). Catalysed by bis(5'-nucleosidyl)-tetraphosphatase: Nudt2.
  XTP <=> Xanthosine 5'-phosphate. XTP + H2O <=> Xanthosine 5'-phosphate + Diphosphate (R02720, EC 3.6.1.66). Catalysed by XTP/dITP diphosphohydrolase: Itpa.
  21-Deoxycortisol <=> Cortisol. 21-Deoxycortisol + [Reduced NADPH---hemoprotein reductase] + Oxygen <=> Cortisol + [Oxidized NADPH---hemoprotein reductase] + H2O (R02838, EC 1.14.14.16). Catalysed by steroid 21-monooxygenase: Cyp21a2.
  5-Hydroxyindoleacetaldehyde <=> Serotonin. Serotonin + H2O + Oxygen <=> 5-Hydroxyindoleacetaldehyde + Ammonia + Hydrogen peroxide (R02908, EC 1.4.3.4). Catalysed by monoamine oxidase: Maoa, Maob.
  Pantetheine <=> Pantetheine 4'-phosphate. ATP + Pantetheine <=> ADP + Pantetheine 4'-phosphate (R02971, EC 2.7.1.33). Catalysed by type II pantothenate kinase: Pank2, Pank3, Pank1.
  Pantetheine <=> Pantothenate. Pantetheine + H2O <=> Pantothenate + Cysteamine (R02973, EC 3.5.1.92). Catalysed by pantetheine hydrolase: Vnn1 (126511923).
  Leukotriene B4 <=> Leukotriene A4. Leukotriene A4 + H2O <=> Leukotriene B4 (R03057, EC 3.3.2.6). Catalysed by leukotriene-A4 hydrolase: Lta4h (126503790).
  Leukotriene A4 <=> 5(S)-HPETE. 5(S)-HPETE <=> Leukotriene A4 + H2O (R03058, EC 1.13.11.34). Catalysed by arachidonate 5-lipoxygenase: Alox5 (126505462).
  5(S)-HPETE <=> Arachidonate. Arachidonate + Oxygen <=> 5(S)-HPETE (R01595, EC 1.13.11.34). Catalysed by arachidonate 5-lipoxygenase: Alox5.
  5(S)-HPETE <=> 5(S)-HETE. 2 Glutathione + 5(S)-HPETE <=> Glutathione disulfide + 5(S)-HETE + H2O (R07034, EC 1.11.1.12). Catalysed by phospholipid-hydroperoxide glutathione peroxidase: Gpx4.
  Leukotriene C4 <=> Leukotriene A4. Leukotriene A4 + Glutathione <=> Leukotriene C4 (R03059, EC 4.4.1.20). Catalysed by leukotriene-C4 synthase: Ltc4s (126511469).
  3-Mercaptolactate <=> Mercaptopyruvate. 3-Mercaptolactate + NAD+ <=> Mercaptopyruvate + NADH + H+ (R03104, EC 1.1.1.27). Catalysed by L-lactate dehydrogenase: 126493715, 126493723, Ldhb, 126497605, 126505665, 126508312.
  N-Formyl-L-aspartate <=> L-Aspartate. N-Formyl-L-aspartate + H2O <=> Formate + L-Aspartate (R00526, EC 3.5.1.15). Catalysed by aspartoacylase: Aspa.
  4-Trimethylammoniobutanal <=> 4-Trimethylammoniobutanoate. 4-Trimethylammoniobutanal + NAD+ + H2O <=> 4-Trimethylammoniobutanoate + NADH + H+ (R03283, EC 1.2.1.3, 1.2.1.47). Catalysed by aldehyde dehydrogenase (NAD+): Aldh1b1, Aldh2, Aldh3a2; aldehyde dehydrogenase family 9 member A1: Aldh9a1; aldehyde dehydrogenase family 7 member A1: Aldh7a1.
  4-Trimethylammoniobutanoate <=> Carnitine. 4-Trimethylammoniobutanoate + 2-Oxoglutarate + Oxygen <=> Carnitine + Succinate + CO2 (R02397, EC 1.14.11.1). Catalysed by gamma-butyrobetaine dioxygenase: Bbox1 (126490428).
  D-myo-Inositol 1,3-bisphosphate <=> Inositol 1-phosphate. D-myo-Inositol 1,3-bisphosphate + H2O <=> Inositol 1-phosphate + Orthophosphate (R03330, EC 3.1.3.64). Catalysed by myotubularin: Mtm1.
  Protein lysine <=> Procollagen 5-hydroxy-L-lysine. Protein lysine + 2-Oxoglutarate + Oxygen <=> Procollagen 5-hydroxy-L-lysine + Succinate + CO2 (R03376, EC 1.14.11.4). Catalysed by procollagen-lysine,2-oxoglutarate 5-dioxygenase 1: Plod1 (126508209); procollagen-lysine,2-oxoglutarate 5-dioxygenase 2: Plod2 (126510611); lysyl hydroxylase/galactosyltransferase/glucosyltransferase: Plod3 (126491910).
  Procollagen 5-hydroxy-L-lysine <=> 5-(D-Galactosyloxy)-L-lysine-procollagen. UDP-alpha-D-galactose + Procollagen 5-hydroxy-L-lysine <=> UDP + 5-(D-Galactosyloxy)-L-lysine-procollagen (R03380, EC 2.4.1.50). Catalysed by collagen beta-1,O-galactosyltransferase: Colgalt1 (126491821), Colgalt2 (126497401); lysyl hydroxylase/galactosyltransferase/glucosyltransferase: Plod3.
  L-Hydroxylysine <=> 5-Phosphooxy-L-lysine. GTP + L-Hydroxylysine <=> GDP + 5-Phosphooxy-L-lysine (R03378, EC 2.7.1.81). Catalysed by hydroxylysine kinase: Hykk (126486907).
  5-Phosphooxy-L-lysine <=> L-2-Aminoadipate 6-semialdehyde. 5-Phosphooxy-L-lysine + H2O <=> L-2-Aminoadipate 6-semialdehyde + Ammonia + Orthophosphate (R10270, EC 4.2.3.134). Catalysed by 5-phosphonooxy-L-lysine phospho-lyase: Phykpl (126510892).
  1-(1-Alkenyl)-sn-glycero-3-phosphoethanolamine <=> sn-Glycero-3-phosphoethanolamine. 1-(1-Alkenyl)-sn-glycero-3-phosphoethanolamine + H2O <=> Aldehyde + sn-Glycero-3-phosphoethanolamine (R03415, EC 3.3.2.2). Catalysed by alkenylglycerophosphocholine hydrolase: Tmem86b (126493648), Tmem86a (126493735).
  N6,N6,N6-Trimethyl-L-lysine <=> (3S)-3-Hydroxy-N6,N6,N6-trimethyl-L-lysine. N6,N6,N6-Trimethyl-L-lysine + 2-Oxoglutarate + Oxygen <=> (3S)-3-Hydroxy-N6,N6,N6-trimethyl-L-lysine + Succinate + CO2 (R03451, EC 1.14.11.8). Catalysed by trimethyllysine dioxygenase: Tmlhe (126490207).
  1D-myo-Inositol 3,4,5,6-tetrakisphosphate <=> 1D-myo-Inositol 1,3,4,5,6-pentakisphosphate. ATP + 1D-myo-Inositol 3,4,5,6-tetrakisphosphate <=> ADP + 1D-myo-Inositol 1,3,4,5,6-pentakisphosphate (R03479, EC 2.7.1.134). Catalysed by inositol-1,3,4-trisphosphate 5/6-kinase / inositol-tetrakisphosphate 1-kinase: Itpk1.
  Phylloquinone <=> Vitamin K1 epoxide. Phylloquinone + Oxidized dithiothreitol + H2O <=> Vitamin K1 epoxide + Dithiothreitol (R03511, EC 1.17.4.4). Catalysed by vitamin-K-epoxide reductase (warfarin-sensitive): Vkorc1l1 (126504211), Vkorc1 (126515876).
  Vitamin K1 epoxide <=> Phylloquinol. Gla protein + Vitamin K1 epoxide + H2O <=> Gla protein precursor + Phylloquinol + CO2 + Oxygen (R05144, EC 4.1.1.90). Catalysed by vitamin K-dependent gamma-carboxylase: Ggcx (126495260).
  2-Hydroxyglutarate <=> 2-Oxoglutarate. 2-Hydroxyglutarate + FAD <=> 2-Oxoglutarate + FADH2 (R03534, EC 1.1.99.2). Catalysed by 2-hydroxyglutarate dehydrogenase: L2hgdh (126508441).
  Carbamate <=> Carbamoyl phosphate. ATP + Carbamate <=> ADP + Carbamoyl phosphate (R01395, EC 6.3.5.5). Catalysed by carbamoyl-phosphate synthase / aspartate carbamoyltransferase / dihydroorotase: Cad.
  L-Selenocysteine <=> L-Alanine + Hydrogen selenide. L-Selenocysteine + Reduced acceptor <=> Hydrogen selenide + L-Alanine + Acceptor (R03599, EC 4.4.1.16). Catalysed by selenocysteine lyase: Scly (126514262).
  Hydrogen selenide <=> Selenophosphoric acid. ATP + Hydrogen selenide + H2O <=> AMP + Selenophosphoric acid + Orthophosphate (R03595, EC 2.7.9.3). Catalysed by selenide, water dikinase: Sephs1 (126506709), Sephs2 (126515888).
  Selenophosphoric acid <=> L-Selenocysteinyl-tRNA(Sec). O-Phosphoseryl-tRNA(Sec) + Selenophosphoric acid + H2O <=> L-Selenocysteinyl-tRNA(Sec) + 2 Orthophosphate (R08224, EC 2.9.1.2). Catalysed by O-phospho-L-seryl-tRNASec:L-selenocysteinyl-tRNA synthase: Sepsecs (126506337).
  (9Z,11E)-(13S)-13-Hydroperoxyoctadeca-9,11-dienoic acid <=> Linoleate. Linoleate + Oxygen <=> (9Z,11E)-(13S)-13-Hydroperoxyoctadeca-9,11-dienoic acid (R03626, EC 1.13.11.33). Catalysed by arachidonate 15-lipoxygenase: 126514012.
  Linoleate <=> Phosphatidylcholine. Phosphatidylcholine + H2O <=> 1-Acyl-sn-glycero-3-phosphocholine + Linoleate (R07064, EC 3.1.1.4). Catalysed by secretory phospholipase A2: 126490690, Pla2g1b, Pla2g3, Pla2g12b, Pla2g2f, Pla2g2c, Pla2g2d, Pla2g12a, Pla2g5, 126509293, Pla2g2e, 126509333; phospholipase B1, membrane-associated: Plb1; cytosolic phospholipase A2: Pla2g4c, Pla2g4d, Pla2g4b, Pla2g4e, Pla2g4f, Pla2g4a; calcium-independent phospholipase A2: Pla2g6; HRAS-like suppressor 3: 126498664.
  Glutaminyl-tRNA <=> L-Glutamine. ATP + L-Glutamine + tRNA(Gln) <=> AMP + Diphosphate + Glutaminyl-tRNA (R03652, EC 6.1.1.18). Catalysed by glutaminyl-tRNA synthetase: Qars1 (126499879).
  L-Dopachrome <=> 5,6-Dihydroxyindole-2-carboxylate (R03673, EC 5.3.3.12). Catalysed by dopachrome tautomerase: Dct (126506680).
  5,6-Dihydroxyindole-2-carboxylate <=> 5,6-Indolequinone-2-carboxylic acid. 2 5,6-Dihydroxyindole-2-carboxylate + Oxygen <=> 2 5,6-Indolequinone-2-carboxylic acid + 2 H2O (R08965, EC 1.14.18.-). Catalysed by tyrosinase-related protein 1: Tyrp1 (126510754).
  5,6-Dihydroxyindole <=> Indole-5,6-quinone. 2 5,6-Dihydroxyindole + Oxygen <=> 2 Indole-5,6-quinone + 2 H2O (R04884, EC 1.14.18.1). Catalysed by tyrosinase: Tyr.
  Aminoacetone <=> Methylglyoxal. Aminoacetone + H2O + Oxygen <=> Methylglyoxal + Ammonia + Hydrogen peroxide (R02529, EC 1.4.3.21, 1.4.3.4). Catalysed by monoamine oxidase: Maoa, Maob; primary-amine oxidase: Aoc3, Aoc2.
  Linoleoyl-CoA <=> gamma-Linolenoyl-CoA. Linoleoyl-CoA + 2 Ferrocytochrome b5 + Oxygen + 2 H+ <=> gamma-Linolenoyl-CoA + 2 Ferricytochrome b5 + 2 H2O (R03814, EC 1.14.19.3). Catalysed by acyl-CoA 6-desaturase (Delta-6 desaturase): Fads2 (126498526).
  Phylloquinone <=> Phylloquinol. Phylloquinone + NADH + H+ <=> Phylloquinol + NAD+ (R03816, EC 1.6.5.2). Catalysed by NAD(P)H dehydrogenase (quinone): Nqo1, 126505058.
  Tryparedoxin <=> Tryparedoxin disulfide. 2'-Deoxyribonucleoside diphosphate + Tryparedoxin disulfide + H2O <=> Ribonucleoside diphosphate + Tryparedoxin (R08363, EC 1.17.4.1). Catalysed by ribonucleoside-diphosphate reductase subunit M1: Rrm1; ribonucleoside-diphosphate reductase subunit M2: Rrm2, 126508957, Rrm2b.
  Protein lysine <=> Protein N6-methyl-L-lysine. Protein lysine + S-Adenosyl-L-methionine <=> Protein N6-methyl-L-lysine + S-Adenosyl-L-homocysteine (R03875, EC 2.1.1.354, 2.1.1.355, 2.1.1.356, 2.1.1.357, 2.1.1.359, 2.1.1.360, 2.1.1.361, 2.1.1.364, 2.1.1.367, 2.1.1.370, 2.1.1.371, 2.1.1.60). Catalysed by [histone H3]-lysine9 N-methyltransferase (ecotropic virus integration site 1 protein): Mecom (126499290); [histone H3]-lysine4 N-trimethyltransferase ASH1L: Ash1l (126516121); [histone H3]-lysine4 N-trimethyltransferase MLL1: Kmt2a (126510029); [histone H3]-lysine4 N-trimethyltransferase MLL2: Kmt2d (126493757); [histone H3]-lysine4 N-trimethyltransferase MLL3: Kmt2c (126489435); [histone H3]-lysine4 N-trimethyltransferase MLL5: Kmt2e (126500117); [histone H3]-lysine9 N-trimethyltransferase SUV39H: Suv39h2 (126506760), Suv39h1 (126512880); [histone H3]-lysine9 N-trimethyltransferase EHMT: Ehmt2 (126495376), Ehmt1 (126500209); [histone H3]-lysine4 N-trimethyltransferase SETD1: Setd1b (126504215), Setd1a (126515862); [histone H3]-lysine36 N-trimethyltransferase: Setd2 (126499805); [histone H3]-lysine36 N-dimethyltransferase NSD2: Nsd2 (126500698); [histone H3]-lysine4 N-dimethyltransferase / [histone H3]-lysine27 N-dimethyltransferase: Nsd3 (126504433); [histone H3]-lysine4/36 N-trimethyltransferase SMYD: Smyd1 (126491059), Smyd3 (126502140), Smyd2 (126505382); [histone H3]-lysine79 N-trimethyltransferase: Dot1l (126489209); [histone H4]-lysine20 N-methyltransferase SETD8: Kmt5a (126504306); [histone H3]-lysine27 N-trimethyltransferase EZH2: Ezh2 (126515091); [histone H3]-lysine4 N-methyltransferase: Setd7 (126499295); [histone H3]-lysine9 N-trimethyltransferase PRDM2: Prdm2 (126487517); [histone H3]-lysine36 N-dimethyltransferase SETMAR: 126506107; [histone H3]-lysine4 N-trimethyltransferase MLL4: Kmt2b (126486716); [histone H3]-lysine36 N-dimethyltransferase NSD1: Nsd1 (126502790); [histone H3]-lysine27 N-trimethyltransferase EZH1: Ezh1 (126510201); [histone H3]-lysine9 N-trimethyltransferase SETDB2: Setdb2 (126507635); calmodulin-lysine N-methyltransferase: Camkmt (126504055); [histone H4]-lysine20 N-methyltransferase PRDM6: Prdm6 (126506031); [histone H3]-lysine4 N-trimethyltransferase PRDM7/9: 126497773; [histone H3]-lysine9 N-methyltransferase: Prdm16 (126508256).

The pathway described above: Metabolic pathways - Alexandromys fortis (reed vole)
KEGG pathway mfot01100
